Carbon fixation pathways in prokaryotes in Porphyromonas gingivalis (strain TDC60)
Subsystem of Path2Models BMID000000140680, a genome-scale metabolic model of Porphyromonas gingivalis (strain TDC60). It holds 24 reactions and 40 genes.
The model assigns no subsystems; reactions are grouped by the KEGG pathway of their KEGG reaction, so a group may be only a fragment of its pathway. Arrows are two-way because the pipeline did not curate directions.

1. (R)-Methylmalonyl-CoA CoA-carbonylmutase, EC 5.4.99.2
   succinyl-CoA(5-) <-> (R)-methylmalonyl-CoA(5-)  (intracellular)
   Genes: PGTDC60_0641 or PGTDC60_0642

2. Methylmalonyl-CoA epimerase, EC 5.1.99.1
   (R)-methylmalonyl-CoA(5-) <-> (S)-methylmalonyl-CoA(5-)  (intracellular)
   Genes: PGTDC60_0686

3. acetyl-CoA:phosphate acetyltransferase, EC 2.3.1.8
   CoA + acetyl phosphate(2-) <-> acetyl-CoA(4-) + phosphate  (intracellular)
   Genes: PGTDC60_1126 or MetaCyc_GJTB_1152_MONOMER

4. pyruvate:ferredoxin 2-oxidoreductase (CoA-acetylating), EC 1.2.7.-, 1.2.7.1
   H(+) + CO(2) + reduced ferredoxin + acetyl-CoA(4-) <-> CoA + oxidized ferredoxin + pyruvate  (intracellular)
   Genes: PGTDC60_1921 or PGTDC60_1673 or MetaCyc_GJTB_1720_MONOMER

5. 2-oxoglutarate:ferredoxin oxidoreductase (decarboxylating), EC 1.2.7.3
   2 H(+) + CO(2) + 2 reduced ferredoxin + succinyl-CoA(5-) <-> CoA + 2 oxidized ferredoxin + 2-oxoglutarate  (intracellular)
   Genes: PGTDC60_0078 or PGTDC60_0079 or PGTDC60_0081 or PGTDC60_0082 or PGTDC60_1549 or PGTDC60_1550 or PGTDC60_1921

6. Pyruvate:carbon-dioxide ligase (ADP-forming), EC 6.4.1.1
   pyruvate + ATP + bicarbonate <-> H(+) + oxaloacetate + ADP + phosphate  (intracellular)
   Genes: PGTDC60_0527 or PGTDC60_0691

7. (S)-malate:NAD+ oxidoreductase, EC 1.1.1.299, 1.1.1.37, 1.1.1.38
   H(+) + NADH(2-) + oxaloacetate <-> NAD(+) + (S)-malate  (intracellular)
   Genes: PGTDC60_0221

8. (S)-malate hydro-lyase (fumarate-forming), EC 4.2.1.2
   H2O + fumarate(2-) <-> (S)-malate  (intracellular)
   Genes: PGTDC60_2043 or MetaCyc_GJTB_571_MONOMER

9. (S)-3-Hydroxybutanoyl-CoA:NAD+ oxidoreductase, EC 1.1.1.157, 1.1.1.211, 1.1.1.35
   H(+) + NADH(2-) + acetoacetyl-CoA(4-) <-> (S)-3-hydroxybutanoyl-CoA(4-) + NAD(+)  (intracellular)
   Genes: PGTDC60_1128

10. (S)-3-Hydroxybutanoyl-CoA hydro-lyase, EC 4.2.1.-, 4.2.1.116, 4.2.1.17, 4.2.1.55
   H2O + crotonoyl-CoA(4-) <-> (S)-3-hydroxybutanoyl-CoA(4-)  (intracellular)
   Genes: PGTDC60_1129 or MetaCyc_GJTB_1155_MONOMER

11. 5-methyltetrahydrofolate:NAD+ oxidoreductase, EC 1.5.1.20
   H(+) + NADH(2-) + (6R)-5,10-methylenetetrahydrofolate <-> 5-methyltetrahydrofolate(2-) + NAD(+)  (intracellular)

12. phosphate:oxaloacetate carboxy-lyase (adding phosphate;phosphoenolpyruvate-forming), EC 4.1.1.31
   H(+) + oxaloacetate + phosphate <-> CO(2) + H2O + phosphoenolpyruvate  (intracellular)
   Genes: PGTDC60_0624

13. ATP:pyruvate,phosphate phosphotransferase, EC 2.7.9.1
   pyruvate + ATP + phosphate <-> H(+) + diphosphate(3-) + AMP + phosphoenolpyruvate  (intracellular)
   Genes: PGTDC60_0938 or MetaCyc_GJTB_961_MONOMER

14. ATP:pyruvate,water phosphotransferase, EC 2.7.9.2
   H2O + pyruvate + ATP <-> 2 H(+) + AMP + phosphoenolpyruvate + phosphate  (intracellular)
   Genes: MetaCyc_GJTB_961_MONOMER

15. Acetate:CoA ligase (AMP-forming), EC 6.2.1.1
   diphosphate(3-) + AMP + acetyl-CoA(4-) <-> CoA + acetate + ATP  (intracellular)
   Genes: MetaCyc_GJTB_2199_MONOMER

16. ATP:acetate phosphotransferase, EC 2.7.2.1, 2.7.2.15
   acetyl phosphate(2-) + ADP <-> acetate + ATP  (intracellular)
   Genes: PGTDC60_1127 or MetaCyc_GJTB_1153_MONOMER

17. (3S)-3-carboxy-3-hydroxypropanoyl-CoA glyoxylate-lyase (acetyl-CoA-forming), EC 4.1.3.24
   acetyl-CoA(4-) + glyoxylate <-> (S)-malyl-CoA  (intracellular)

18. Vinylacetyl-CoA delta3-delta2-isomerase, EC 5.3.3.3
   crotonoyl-CoA(4-) <-> vinylacetyl-CoA(4-)  (intracellular)
   Genes: PGTDC60_1817

19. 4-hydroxybutanoyl-CoA hydro-lyase, EC 4.2.1.120
   H2O + vinylacetyl-CoA(4-) <-> 4-hydroxybutyryl-CoA(4-)  (intracellular)
   Genes: PGTDC60_1817 or MetaCyc_GJTB_1865_MONOMER

20. Succinate:(acceptor) oxidoreductase, EC 1.3.5.1, 1.3.99.1
   H(+) + succinate(2-) + FAD <-> H(+) + FADH2 + fumarate(2-)  (intracellular)
   Genes: PGTDC60_0683 or PGTDC60_0684 or PGTDC60_0685

21. 5,10-methylenetetrahydrofolate:NADP+ oxidoreductase, EC 1.5.1.5
   (6R)-5,10-methylenetetrahydrofolate + NADP(+) <-> (6R)-5,10-methenyltetrahydrofolate + NADPH  (intracellular)
   Genes: PGTDC60_1099 or MetaCyc_GJTB_1123_MONOMER

22. 5,10-Methenyltetrahydrofolate 5-hydrolase (decyclizing), EC 3.5.4.9, 6.3.4.3
   H2O + (6R)-5,10-methenyltetrahydrofolate <-> H(+) + 10-formyltetrahydrofolate(2-)  (intracellular)
   Genes: PGTDC60_1099 or MetaCyc_GJTB_1123_MONOMER or MetaCyc_GJTB_1483_MONOMER

23. Formate:tetrahydrofolate ligase (ADP-forming), EC 3.5.4.9, 6.3.4.3
   ATP + formate + (6S)-5,6,7,8-tetrahydrofolate <-> 10-formyltetrahydrofolate(2-) + ADP + phosphate  (intracellular)
   Genes: PGTDC60_2150 or PGTDC60_1370 or PGTDC60_2067 or MetaCyc_GJTB_2204_MONOMER

24. citrate hydro-lyase (cis-aconitate-forming), EC 4.2.1.3, 4.2.1.4
   H2O + cis-aconitate(3-) <-> citrate  (intracellular)